One subsystem of 07_14_2015_model (marichards/methanococcus), a genome-scale metabolic model of an organism or community that the file does not name: 14 reactions and 98 genes.

1. 5-Methyl-5,6,7,8-tetrahydromethanopterin:2-mercaptoethanesulfonate, EC 2.1.1.86
   5-Methyl-H4MPT [cytosol] + CoM [cytosol] + 2 Na [cytosol] <=> Methyl_CoM [cytosol] + H4MPT [cytosol] + 2 Na [extracellular space]
   Genes: mmp1560 and mmp1561 and mmp1562 and mmp1563 and mmp1564 and mmp1565 and mmp1566 and mmp1567

2. Formylmethanofuran:5,6,7,8-tetrahydromethanopterin, EC 2.3.1.101
   Methanofuran + 5-Formyl-H4MPT <=> H + H4MPT + Formylmethanofuran  (cytosol)
   Genes: mmp1609

3. Formylmethanofuran:(NAD) oxidoreductase, EC 1.2.99.5
   H2O + Oxidizedferredoxin + Formylmethanofuran <=> H + CO2 + Reducedferredoxin + Methanofuran  (cytosol)
   Genes: (mmp1244 and mmp1245 and mmp1246 and mmp1247 and mmp1248 and (mmp1249 or mmp0070)) or (mmp0508 and mmp0509 and mmp0510 and (mmp0511 or mmp0512))

4. HdrABC
   Oxidizedferredoxin + CoM-S-S-CoB + 2 H2 <=> 2 H + Reducedferredoxin + CoM + HTP  (cytosol)
   Genes: ((mmp0825 and mmp0821 and mmp0822 and mmp0823 and mmp0824) or (mmp1697 and mmp1692 and mmp1693 and mmp1694 and mmp1695 and mmp1696)) and ((mmp1053 and mmp1054) or (mmp1155 and mmp1154))

5. Formate-utilizing heterodisulfide reductase
   2 Formate + Oxidizedferredoxin + CoM-S-S-CoB <=> 2 CO2 + Reducedferredoxin + CoM + HTP  (cytosol)
   Genes: ((mmp0825 or mmp1697) and ((mmp1053 and mmp1054) or (mmp1155 and mmp1154))) and ((mmp0138 and mmp0139) or (mmp1297 and mmp1298)) and (mmp1696 or mmp0821)

6. 2-(Methylthio)ethanesulfonate:N-(7-thioheptanoyl)-3-O-, EC 2.8.4.1
   Methyl_CoM + HTP <=> CoM-S-S-CoB + Methane  (cytosol)
   Genes: mmp1555 and mmp1559 and mmp1558

7. Eha/Ehb
   Oxidizedferredoxin [cytosol] + 2 Na [extracellular space] + H2 [cytosol] <=> 2 H [cytosol] + Reducedferredoxin [cytosol] + 2 Na [cytosol]
   Genes: (mmp1448 and mmp1449 and mmp1450 and mmp1451 and mmp1452 and mmp1453 and mmp1454 and mmp1455 and mmp1456 and mmp1457 and mmp1458 and mmp1459 and mmp1460 and mmp1461 and mmp1462 and mmp1463 and mmp1464 and mmp1465 and mmp1466 and mmp1467) or (mmp1621 and mmp1622 and mmp1623 and mmp1624 and mmp1625 and mmp1626 and mmp1627 and mmp1628 and mmp1629 and mmp1073 and mmp1074 and mmp1469 and mmp0400 and mmp1153)

8. ATP synthase:Sodium utilizing, EC 3.6.1.15, 3.6.1.3, 3.6.1.5
   H [cytosol] + Phosphate [cytosol] + ADP [cytosol] + 4 Na [extracellular space] <=> H2O [cytosol] + ATP [cytosol] + 4 Na [cytosol]
   Genes: mmp1038 and mmp1039 and mmp1040 and mmp1041 and mmp1042 and mmp1043 and mmp1044 and mmp1045 and mmp1046

9. Hydrogen:(acceptor) oxidoreductase, EC 1.12.98.1
   H2 + Coenzyme_F420 <=> Reduced_coenzyme_F420  (cytosol)
   Genes: (mmp1382 and mmp1383 and mmp1384 and mmp1385) or (mmp0817 and mmp0818 and mmp0819 and mmp0820)

10. 5,10-Methylenetetrahydromethanopterin:coenzyme-F420 oxidoreductase, EC 1.5.99.11
   Reduced_coenzyme_F420 + 5_10-Methylenetetrahydromethanopterin <=> 5-Methyl-H4MPT + Coenzyme_F420  (cytosol)
   Genes: mmp0058

11. 5,10-Methylenetetrahydromethanopterin:coenzyme-F420 oxidoreductase, EC 1.5.99.9
   H + Coenzyme_F420 + 5_10-Methylenetetrahydromethanopterin <=> Reduced_coenzyme_F420 + 5_10-Methenyltetrahydromethanopterin  (cytosol)
   Genes: mmp0372

12. 5,10-Methenyltetrahydromethanopterin 10-hydrolase (decyclizing), EC 3.5.4.27
   H2O + 5_10-Methenyltetrahydromethanopterin <=> H + 5-Formyl-H4MPT  (cytosol)
   Genes: mmp1191

13. Hydrogen:5,10-methenyltetrahydromethanopterin oxidoreductase, EC 1.12.98.2
   H2 + 5_10-Methenyltetrahydromethanopterin <=> H + 5_10-Methylenetetrahydromethanopterin  (cytosol)
   Genes: mmp0127

14. Formate dehydrogenase
   H + Formate + Coenzyme_F420 <=> CO2 + Reduced_coenzyme_F420  (cytosol)
   Genes: (mmp0138 and mmp0139) or (mmp1297 and mmp1298)

Genes: mmp1560, mmp1561, mmp1562, mmp1563, mmp1564, mmp1565, mmp1566, mmp1567, mmp1244, mmp1245, mmp1246, mmp1247, mmp1248, mmp1249, mmp0070, mmp0508, mmp0509, mmp0510, mmp0511, mmp0512, mmp1382, mmp1383, mmp1384, mmp1385, mmp0817, mmp0818, mmp0819, mmp0820, mmp0058, mmp1555, mmp1559, mmp1558, mmp1191, mmp0372, mmp1609, mmp0825, mmp0821, mmp0822, mmp0823, mmp0824, mmp1697, mmp1692, mmp1693, mmp1694, mmp1695, mmp1696, mmp1053, mmp1054, mmp1155, mmp1154, mmp1448, mmp1449, mmp1450, mmp1451, mmp1452, mmp1453, mmp1454, mmp1455, mmp1456, mmp1457, mmp1458, mmp1459, mmp1460, mmp1461, mmp1462, mmp1463, mmp1464, mmp1465, mmp1466, mmp1467, mmp1621, mmp1622, mmp1623, mmp1624, mmp1625, mmp1626, mmp1627, mmp1628, mmp1629, mmp1073, mmp1074, mmp1469, mmp0400, mmp1153, mmp0127, mmp1038, mmp1039, mmp1040, mmp1041, mmp1042, mmp1043, mmp1044, mmp1045, mmp1046, mmp0138, mmp0139, mmp1297, mmp1298

Subsystem: Methanogenesis